SRR9205885.asm1 (Gibbons-Lab/2021_microbiome_course_data): Cell Envelope Biosynthesis
Organism: an organism or community that the file does not name
44 reactions and 35 genes.
The model file names no subsystems; reactions are grouped by the subsystem or pathway that their identifiers have in BiGG, VMH, KEGG or MetaCyc, so a group may be only a fragment of its pathway.

- (R)-3-Hydroxyoctanoyl-[acyl-carrier protein] → H2O + Trans-Oct-2-enoyl-[acyl-carrier protein] in the cytosol. 3-hydroxyacyl-[acyl-carrier-protein] dehydratase (n-C8:0) (EC 2.3.1.-, 2.3.1.85, 2.3.1.86, 4.2.1.58, 4.2.1.59, 4.2.1.61), encoded by k141_32_68.
- H+ + Nicotinamide adenine dinucleotide - reduced + Trans-Oct-2-enoyl-[acyl-carrier protein] → Nicotinamide adenine dinucleotide + Octanoyl-ACP (n-C8:0ACP) in the cytosol. Enoyl-[acyl-carrier-protein] reductase (NADH) (n-C8:0) (EC 2.3.1.-), encoded by k141_6_19.
- H2O + Octanoyl-ACP (n-C8:0ACP) → Acyl carrier protein + H+ + Octanoate (n-C8:0) in the cytosol. Fatty-acyl-ACP hydrolase (EC 3.1.2.21), no gene assigned.
- Acyl carrier protein + ATP + Tetradecenoate (n-C14:1) → AMP + Diphosphate + Cis-tetradec-7-enoyl-[acyl-carrier protein] (n-C14:1) in the cytosol. Acyl-[acyl-carrier-protein] synthetase  (n-C14:1) (EC 6.2.1.20), encoded by k141_47_11 or k141_54_283 or (k141_33_6 and k141_47_11) or (k141_47_11 and k141_65_171).
- Acyl carrier protein + ATP + Hexadecenoate (n-C16:1) → AMP + Cis-hexadec-9-enoyl-[acyl-carrier protein] (n-C16:1) + Diphosphate in the cytosol. Acyl-[acyl-carrier-protein] synthetase  (n-C16:1), encoded by k141_47_11 or k141_54_283 or (k141_33_6 and k141_47_11) or (k141_47_11 and k141_65_171).
- Acyl carrier protein + ATP + Dodecanoate (n-C12:0) → AMP + Dodecanoyl-ACP (n-C12:0ACP) + Diphosphate in the cytosol. Acyl-[acyl-carrier-protein] synthetase  (n-C12:0) (EC 6.2.1.), encoded by k141_47_11 or k141_54_283 or (k141_33_6 and k141_47_11) or (k141_47_11 and k141_65_171).
- Acyl carrier protein + ATP + Octanoate (n-C8:0) → AMP + Octanoyl-ACP (n-C8:0ACP) + Diphosphate in the cytosol. Acyl-[acyl-carrier-protein] synthetase  (n-C8:0) (EC 6.2.1.), encoded by k141_47_11 or k141_54_283 or (k141_33_6 and k141_47_11) or (k141_47_11 and k141_65_171).
- 2 D-Alanine + ATP ⇌ ADP + D-Alanyl-D-alanine + H+ + Phosphate in the cytosol. D-alanine-D-alanine ligase (reversible) (EC 6.3.2.4), encoded by k141_28_153 or k141_47_357.
- D-Alanyl-D-alanine + ATP + UDP-N-acetylmuramoyl-L-alanyl-D-gamma-glutamyl-meso-2,6-diaminopimelate → ADP + H+ + Phosphate + UDP-N-acetylmuramoyl-L-alanyl-D-glutamyl-meso-2,6-diaminopimeloyl-D-alanyl-D-alanine in the cytosol. UDP-N-acetylmuramoyl-L-alanyl-D-glutamyl-meso-2,6-diaminopimeloyl-D-alanyl-D-alanine synthetase (EC 6.3.2.10), encoded by k141_47_293.
- Undecaprenyl phosphate + UDP-N-acetylmuramoyl-L-alanyl-D-glutamyl-meso-2,6-diaminopimeloyl-D-alanyl-D-alanine → Undecaprenyl-diphospho-N-acetylmuramoyl-L-alanyl-D-glutamyl-meso-2,6-diaminopimeloyl-D-alanyl-D-alanine + UMP in the cytosol. Phospho-N-acetylmuramoyl-pentapeptide-transferase (meso-2,6-diaminopimelate) (EC 2.7.8.13), encoded by k141_47_110.
- UDP-N-acetyl-D-glucosamine + Undecaprenyl-diphospho-N-acetylmuramoyl-L-alanyl-D-glutamyl-meso-2,6-diaminopimeloyl-D-alanyl-D-alanine → H+ + Undecaprenyl-diphospho-N-acetylmuramoyl-(N-acetylglucosamine)-L-ala-D-glu-meso-2,6-diaminopimeloyl-D-ala-D-ala + UDP in the cytosol. UDP-N-acetylglucosamine-N-acetylmuramyl-(pentapeptide)pyrophosphoryl-undecaprenol N-acetylglucosamine transferase (EC 2.4.1.227), encoded by k141_47_107.
- ATP [cytosol] + Coenzyme A [cytosol] + Decanoate (n-C10:0) [periplasm] + H+ [periplasm] → AMP [cytosol] + Decanoyl-CoA (n-C10:0CoA) [cytosol] + H+ [cytosol] + Diphosphate [cytosol]. Fatty-acid-CoA ligase (decanoate transport via vectoral Co-A coupling), encoded by k141_47_408 or k141_54_283 or k141_5_446 or k141_76_351.
- Decanoyl-CoA (n-C10:0CoA) + H2O → Coenzyme A + Decanoate (n-C10:0) + H+ in the cytosol. Fatty-acid-CoA thioesterase (decanoate) (EC 3.1.2.2), no gene assigned.
- ATP [cytosol] + Coenzyme A [cytosol] + Dodecanoate (n-C12:0) [periplasm] + H+ [periplasm] → AMP [cytosol] + Dodecanoyl-CoA (n-C12:0CoA) [cytosol] + H+ [cytosol] + Diphosphate [cytosol]. Fatty-acid-CoA ligase (dodecanoate transport via vectoral Co-A coupling), encoded by k141_47_408 or k141_54_283 or k141_5_446 or k141_76_351.
- Dodecanoyl-CoA (n-C12:0CoA) + H2O → Coenzyme A + Dodecanoate (n-C12:0) + H+ in the cytosol. Fatty-acid-CoA thioesterase (dodecanoate) (EC 3.1.2.2), no gene assigned.
- ATP [cytosol] + Coenzyme A [cytosol] + H+ [periplasm] + Tetradecanoate (n-C14:0) [periplasm] → AMP [cytosol] + H+ [cytosol] + Diphosphate [cytosol] + Tetradecanoyl-CoA (n-C14:0CoA) [cytosol]. Fatty-acid-CoA ligase (tetradecanoate transport via vectoral Co-A coupling), encoded by k141_47_408 or k141_54_283 or k141_5_446 or k141_76_351.
- H2O + Tetradecanoyl-CoA (n-C14:0CoA) → Coenzyme A + H+ + Tetradecanoate (n-C14:0) in the cytosol. Fatty-acid-CoA thioesterase (tetradecanoate) (EC 3.1.2.2), no gene assigned.
- ATP [cytosol] + Coenzyme A [cytosol] + H+ [periplasm] + Tetradecenoate (n-C14:1) [periplasm] → AMP [cytosol] + H+ [cytosol] + Diphosphate [cytosol] + Tetradecenoyl-CoA (n-C14:1CoA) [cytosol]. Fatty-acid-CoA ligase (tetradecenoate transport via vectoral Co-A coupling), encoded by k141_47_408 or k141_54_283 or k141_5_446 or k141_76_351.
- H2O + Tetradecenoyl-CoA (n-C14:1CoA) → Coenzyme A + H+ + Tetradecenoate (n-C14:1) in the cytosol. Fatty-acid-CoA thioesterase (tetradecenoate), no gene assigned.
- ATP [cytosol] + Coenzyme A [cytosol] + H+ [periplasm] + Hexadecanoate (n-C16:0) [periplasm] → AMP [cytosol] + H+ [cytosol] + Palmitoyl-CoA (n-C16:0CoA) [cytosol] + Diphosphate [cytosol]. Fatty-acid-CoA ligase (hexadecanoate transport via vectoral Co-A coupling), encoded by k141_47_408 or k141_54_283 or k141_5_446 or k141_76_351.
- H2O + Palmitoyl-CoA (n-C16:0CoA) → Coenzyme A + H+ + Hexadecanoate (n-C16:0) in the cytosol. Fatty-acid-CoA thioesterase (hexadecanoate) (EC 3.1.2.2, 3.1.2.22), no gene assigned.
- ATP [cytosol] + Coenzyme A [cytosol] + H+ [periplasm] + Hexadecenoate (n-C16:1) [periplasm] → AMP [cytosol] + H+ [cytosol] + Hexadecenoyl-CoA (n-C16:1CoA) [cytosol] + Diphosphate [cytosol]. Fatty-acid-CoA ligase (hexadecenoate transport via vectoral Co-A coupling), encoded by k141_47_408 or k141_54_283 or k141_5_446 or k141_76_351.
- H2O + Hexadecenoyl-CoA (n-C16:1CoA) → Coenzyme A + H+ + Hexadecenoate (n-C16:1) in the cytosol. Fatty-acid-CoA thioesterase (hexadecenoate), no gene assigned.
- ATP [cytosol] + Coenzyme A [cytosol] + H+ [periplasm] + Octadecanoate (n-C18:0) [periplasm] → AMP [cytosol] + H+ [cytosol] + Diphosphate [cytosol] + Stearoyl-CoA (n-C18:0CoA) [cytosol]. Fatty-acid-CoA ligase (octadecanoate transport via vectoral Co-A coupling), encoded by k141_47_408 or k141_54_283 or k141_5_446 or k141_76_351.
- ATP [cytosol] + Coenzyme A [cytosol] + H+ [periplasm] + Octadecenoate (n-C18:1) [periplasm] → AMP [cytosol] + H+ [cytosol] + Octadecenoyl-CoA (n-C18:1CoA) [cytosol] + Diphosphate [cytosol]. Fatty-acid-CoA ligase (octadecenoate transport via vectoral Co-A coupling), encoded by k141_47_408 or k141_54_283 or k141_5_446 or k141_76_351.
- H2O + Octadecenoyl-CoA (n-C18:1CoA) → Coenzyme A + H+ + Octadecenoate (n-C18:1) in the cytosol. Fatty-acid-CoA thioesterase (octadecenoate), no gene assigned.
- ATP [cytosol] + Coenzyme A [cytosol] + H+ [periplasm] + Hexanoate (n-C6:0) [periplasm] → AMP [cytosol] + H+ [cytosol] + Hexanoyl-CoA (n-C6:0CoA) [cytosol] + Diphosphate [cytosol]. Fatty-acid-CoA ligase (hexanoate transport via vectoral Co-A coupling), encoded by k141_47_408 or k141_54_283 or k141_5_446 or k141_76_351.
- H2O + Hexanoyl-CoA (n-C6:0CoA) → Coenzyme A + H+ + Hexanoate (n-C6:0) in the cytosol. Fatty-acid-CoA thioesterase (hexanoate), no gene assigned.
- ATP [cytosol] + Coenzyme A [cytosol] + H+ [periplasm] + Octanoate (n-C8:0) [periplasm] → AMP [cytosol] + H+ [cytosol] + Octanoyl-CoA (n-C8:0CoA) [cytosol] + Diphosphate [cytosol]. Fatty-acid-CoA ligase (octanoate transport via vectoral Co-A coupling), encoded by k141_47_408 or k141_54_283 or k141_5_446 or k141_76_351.
- Acetyl-CoA + D-Glucosamine 1-phosphate → N-Acetyl-D-glucosamine 1-phosphate + Coenzyme A + H+ in the cytosol. Glucosamine-1-phosphate N-acetyltransferase (EC 2.3.1.157, 2.3.1.4), encoded by k141_28_130 or k141_54_210 or k141_74_96 or k141_9_59.
- N-Acetyl-D-glucosamine 1-phosphate + H+ + UTP → Diphosphate + UDP-N-acetyl-D-glucosamine in the cytosol. UDP-N-acetylglucosamine diphosphorylase (EC 2.7.7.23), encoded by k141_28_130 or k141_54_210 or k141_74_96 or k141_9_59.
- Phosphoenolpyruvate + UDP-N-acetyl-D-glucosamine → Phosphate + UDP-N-acetyl-3-O-(1-carboxyvinyl)-D-glucosamine in the cytosol. UDP-N-acetylglucosamine 1-carboxyvinyltransferase (EC 2.5.1.7), encoded by k141_21_16.
- H+ + Nicotinamide adenine dinucleotide phosphate - reduced + UDP-N-acetyl-3-O-(1-carboxyvinyl)-D-glucosamine → Nicotinamide adenine dinucleotide phosphate + UDP-N-acetylmuramate in the cytosol. UDP-N-acetylenolpyruvoylglucosamine reductase (EC 1.3.1.98), encoded by k141_28_12 or k141_54_197.
- L-Alanine + ATP + UDP-N-acetylmuramate → ADP + H+ + Phosphate + UDP-N-acetylmuramoyl-L-alanine in the cytosol. UDP-N-acetylmuramoyl-L-alanine synthetase (EC 6.3.2.8), encoded by k141_47_106 or k141_47_109.
- ATP + D-Glutamate + UDP-N-acetylmuramoyl-L-alanine → ADP + H+ + Phosphate + UDP-N-acetylmuramoyl-L-alanyl-D-glutamate in the cytosol. UDP-N-acetylmuramoyl-L-alanyl-D-glutamate synthetase (EC 6.3.2.9), encoded by k141_47_109.
- Meso-2,6-Diaminoheptanedioate + ATP + UDP-N-acetylmuramoyl-L-alanyl-D-glutamate → ADP + H+ + Phosphate + UDP-N-acetylmuramoyl-L-alanyl-D-gamma-glutamyl-meso-2,6-diaminopimelate in the cytosol. UDP-N-acetylmuramoyl-L-alanyl-D-glutamyl-meso-2,6-diaminopimelate synthetase (EC 6.3.2.13), encoded by k141_47_111.
- D-Glucose 1-phosphate + H+ + UTP → Diphosphate + UDPglucose in the cytosol. UTP-glucose-1-phosphate uridylyltransferase (irreversible) (EC 2.7.7.64, 2.7.7.9), encoded by k141_74_96 or k141_8_61.
- D-Fructose 6-phosphate + L-Glutamine → D-Glucosamine 6-phosphate + L-Glutamate in the cytosol. Glutamine-fructose-6-phosphate transaminase (EC 2.6.1.16), encoded by k141_54_111.
- D-Glucosamine 1-phosphate ⇌ D-Glucosamine 6-phosphate in the cytosol. Phosphoglucosamine mutase (EC 5.4.2.10), encoded by k141_51_169 or k141_6_28.
- D-Glutamate ⇌ L-Glutamate in the cytosol. Glutamate racemase (EC 5.1.1.3), encoded by k141_47_368.
- GDP + H+ + D-Mannose 1-phosphate → GDP-D-mannose + Phosphate in the cytosol. Mannose-1-phosphate guanylyltransferase (GDP) (EC 2.7.7.22), encoded by k141_54_121 or k141_54_154 or k141_5_447.
- H2O + 1D-myo-Inositol 1-phosphate → Myo-Inositol + Phosphate in the cytosol. Myo-inositol 1-phosphatase (EC 3.1.3.25), encoded by k141_5_413.
- H2O + Undecaprenyl diphosphate → H+ + Phosphate + Undecaprenyl phosphate in the cytosol. Undecaprenyl-diphosphatase, encoded by k141_43_7 or k141_64_112.
- H2O + Undecaprenyl diphosphate → H+ + Phosphate + Undecaprenyl phosphate in the extracellular space. Undecaprenyl-diphosphatase (periplasm), encoded by k141_64_112.

Genes: k141_32_68, k141_47_11, k141_54_283, k141_33_6, k141_65_171, k141_28_153, k141_47_357, k141_6_19, k141_47_408, k141_5_446, k141_76_351, k141_28_130, k141_54_210, k141_74_96, k141_9_59, k141_8_61, k141_54_111, k141_47_368, k141_54_121, k141_54_154, k141_5_447, k141_5_413, k141_47_110, k141_51_169, k141_6_28, k141_47_111, k141_21_16, k141_47_107, k141_47_109, k141_47_106, k141_28_12, k141_54_197, k141_43_7, k141_64_112, k141_47_293